superpathway of pyrimidine deoxyribonucleotides de novo biosynthesis (E. coli) in an organism or community that the file does not name
Subsystem of output_orthofinder_from_HS (PaulineGHG/aucomana), a genome-scale metabolic model of an organism or community that the file does not name. It holds 13 reactions and 13 genes.

1. ribonucleoside-diphosphate reductase (CDPREDUCT-RXN)
   CDP + a reduced thioredoxin → dCDP + an oxidized thioredoxin + H2O  (cytosol)
   Genes: (c3228) or (c2776) or (c3229) or (c2777) or (c3348)

2. nucleoside diphosphate kinase (DCDPKIN-RXN)
   dCDP + ATP → dCTP + ADP  (cytosol)
   Genes: c3041

3. deoxycytidine triphosphate deaminase (DCTP-DEAM-RXN)
   H+ + dCTP + H2O → ammonium + dUTP  (cytosol)
   Genes: c2592

4. dUTP diphosphatase (DUTP-PYROP-RXN)
   dUTP + H2O → H+ + dUMP + diphosphate  (cytosol)
   Genes: c4464

5. thymidylate synthase (THYMIDYLATESYN-RXN)
   a 5,10-methylenetetrahydrofolate + dUMP → dTMP + a 7,8-dihydrofolate  (cytosol)
   Genes: c3422

6. appr-1-p processing enzyme domain protein (DTMPKI-RXN)
   ATP + dTMP → ADP + dTDP  (cytosol)
   Genes: (c1370) or (c1309) or (c1348)

7. nucleoside diphosphate kinase (DTDPKIN-RXN)
   dTDP + ATP → dTTP + ADP  (cytosol)
   Genes: c3041

8. ribonucleoside-diphosphate reductase (RIBONUCLEOSIDE-DIP-REDUCTII-RXN)
   CDP + a reduced NrdH glutaredoxin-like protein → dCDP + an oxidized NrdH glutaredoxin-like protein + H2O  (cytosol)
   Genes: (c3228) or (c2776) or (c3229) or (c2777) or (c3348)

9. ribonucleoside-diphosphate reductase (RXN0-722)
   UDP + a reduced NrdH glutaredoxin-like protein → dUDP + an oxidized NrdH glutaredoxin-like protein + H2O  (cytosol)
   Genes: (c3228) or (c2776) or (c3229) or (c2777) or (c3348)

10. nucleoside diphosphate kinase (DUDPKIN-RXN)
   dUDP + ATP → dUTP + ADP  (cytosol)
   Genes: c3041

11. anaerobic ribonucleoside-triphosphate reductase (RXN0-723)
   formate + CTP + H+ → dCTP + CO2 + H2O  (cytosol)
   Genes: c5337

12. anaerobic ribonucleoside-triphosphate reductase (RXN0-724)
   formate + UTP + H+ → dUTP + CO2 + H2O  (cytosol)
   Genes: c5337

13. ribonucleoside-diphosphate reductase (UDPREDUCT-RXN)
   UDP + a reduced thioredoxin → dUDP + an oxidized thioredoxin + H2O  (cytosol)
   Genes: (c3228) or (c2776) or (c3229) or (c2777) or (c3348)

Genes: c3228, c2776, c3229, c2777, c3348, c3041, c2592, c1370, c1309, c1348, c4464, c5337, c3422